A KEGG organism pathway
Organism: Colwellia sp. MT41 (Prokaryotes > Bacteria > other Gammaproteobacteria > Colwellia)
Derived from the reference map by orthology, which does not show that the pathway is active here.

## Reaction sequence 1
Step 1: Pyruvate + Thiamin diphosphate => 2-(alpha-Hydroxyethyl)thiamine diphosphate. Pyruvate + Thiamin diphosphate <=> 2-(alpha-Hydroxyethyl)thiamine diphosphate + CO2 (R00014, EC 1.2.4.1). Catalysed by pyruvate dehydrogenase E1 component: aceE (CMT41_17165).
Step 2: 2-(alpha-Hydroxyethyl)thiamine diphosphate + Enzyme N6-(lipoyl)lysine <=> [Dihydrolipoyllysine-residue acetyltransferase] S-acetyldihydrolipoyllysine + Thiamin diphosphate (R03270, EC 1.2.4.1). Catalysed by pyruvate dehydrogenase E1 component: aceE.
Step 3: [Dihydrolipoyllysine-residue acetyltransferase] S-acetyldihydrolipoyllysine <=> Acetyl-CoA + Enzyme N6-(dihydrolipoyl)lysine. Acetyl-CoA + Enzyme N6-(dihydrolipoyl)lysine <=> CoA + [Dihydrolipoyllysine-residue acetyltransferase] S-acetyldihydrolipoyllysine (R02569, EC 2.3.1.12). Catalysed by pyruvate dehydrogenase E2 component (dihydrolipoyllysine-residue acetyltransferase): CMT41_17160.
Alternative to steps 1-3: Pyruvate => Acetyl-CoA. Pyruvate + CoA + NAD+ <=> Acetyl-CoA + CO2 + NADH + H+ (R00209, EC 1.2.1.104). Catalysed by pyruvate dehydrogenase E1 component: aceE; dihydrolipoyl dehydrogenase: CMT41_17155; pyruvate dehydrogenase E2 component (dihydrolipoyllysine-residue acetyltransferase): CMT41_17160.
Step 4: Enzyme N6-(dihydrolipoyl)lysine <=> Enzyme N6-(lipoyl)lysine. Enzyme N6-(dihydrolipoyl)lysine + NAD+ <=> Enzyme N6-(lipoyl)lysine + NADH + H+ (R07618, EC 1.8.1.4). Catalysed by dihydrolipoyl dehydrogenase: CMT41_17155.

## Reaction sequence 2
Step 1: Acetyl-CoA <=> Acetyl phosphate. Acetyl-CoA + Orthophosphate <=> CoA + Acetyl phosphate (R00230, EC 2.3.1.8). Catalysed by phosphate acetyltransferase: CMT41_06855.
Step 2: Acetyl phosphate <=> Acetate. ATP + Acetate <=> ADP + Acetyl phosphate (R00315, EC 2.7.2.1). Catalysed by acetate kinase: CMT41_06860.

## Further reactions
(S)-Malate <=> Pyruvate + CO2. (S)-Malate + NADP+ <=> Pyruvate + CO2 + NADPH + H+ (R00216, EC 1.1.1.40). Catalysed by malate dehydrogenase (oxaloacetate-decarboxylating)(NADP+): CMT41_01515, CMT41_17605.
Oxaloacetate <=> (S)-Malate. (S)-Malate + NAD+ <=> Oxaloacetate + NADH + H+ (R00342, EC 1.1.1.37). Catalysed by malate dehydrogenase: CMT41_15765.
Pyruvate <=> Phosphoenolpyruvate. ATP + Pyruvate + H2O <=> AMP + Phosphoenolpyruvate + Orthophosphate (R00199, EC 2.7.9.2). Catalysed by pyruvate, water dikinase: CMT41_07570.
Phosphoenolpyruvate => Pyruvate. ATP + Pyruvate <=> ADP + Phosphoenolpyruvate (R00200, EC 2.7.1.40). Catalysed by pyruvate kinase: CMT41_09865.
Acetyl phosphate => Acetate. Acetyl phosphate + H2O <=> Acetate + Orthophosphate (R00317, EC 3.6.1.7). Catalysed by acylphosphatase: CMT41_10010.
Acetate <=> Acetyl adenylate. ATP + Acetate <=> Diphosphate + Acetyl adenylate (R00316, EC 6.2.1.1). Catalysed by acetyl-CoA synthetase: CMT41_13785.
Acetyl adenylate <=> Acetyl-CoA. Acetyl adenylate + CoA <=> AMP + Acetyl-CoA (R00236, EC 6.2.1.1). Catalysed by acetyl-CoA synthetase: CMT41_13785.
Acetyl-CoA => Acetoacetyl-CoA. 2 Acetyl-CoA <=> CoA + Acetoacetyl-CoA (R00238, EC 2.3.1.9). Catalysed by acetyl-CoA C-acetyltransferase: CMT41_06180.
Acetyl-CoA => (S)-Malate. (S)-Malate + CoA <=> Acetyl-CoA + H2O + Glyoxylate (R00472, EC 2.3.3.9). Catalysed by malate synthase: CMT41_04915, CMT41_17575.
(S)-Malate <=> Pyruvate. (S)-Malate + NAD+ <=> Pyruvate + CO2 + NADH + H+ (R00214, EC 1.1.1.38). Catalysed by malate dehydrogenase (oxaloacetate-decarboxylating): CMT41_14665.
Acetyl-CoA => Malonyl-CoA. ATP + Acetyl-CoA + HCO3- <=> ADP + Orthophosphate + Malonyl-CoA (R00742, EC 6.4.1.2). Catalysed by acetyl-CoA carboxylase, biotin carboxylase subunit: CMT41_03480; acetyl-CoA carboxylase carboxyl transferase subunit alpha: CMT41_06030; acetyl-CoA carboxylase carboxyl transferase subunit beta: CMT41_13235; acetyl-CoA carboxylase biotin carboxyl carrier protein: CMT41_03485.
Acetyl-CoA => alpha-Isopropylmalate. alpha-Isopropylmalate + CoA <=> Acetyl-CoA + 3-Methyl-2-oxobutanoic acid + H2O (R01213, EC 2.3.3.13). Catalysed by 2-isopropylmalate synthase: CMT41_14475.
(R)-Lactate => Pyruvate. (R)-Lactate + Acceptor <=> Pyruvate + Reduced acceptor (R00297, EC 1.1.99.6). Catalysed by D-lactate dehydrogenase: CMT41_07905.
Oxaloacetate <=> Phosphoenolpyruvate. ATP + Oxaloacetate <=> ADP + Phosphoenolpyruvate + CO2 (R00341, EC 4.1.1.49). Catalysed by phosphoenolpyruvate carboxykinase (ATP): CMT41_16155.
Phosphoenolpyruvate => Pyruvate. Nucleoside triphosphate + Pyruvate <=> NDP + Phosphoenolpyruvate (R02320, EC 2.7.1.40). Catalysed by pyruvate kinase: CMT41_09865.
Oxaloacetate => Pyruvate. Oxaloacetate + 2 Sodium cation <=> Pyruvate + CO2 + 2 Sodium cation (R12212, EC 7.2.4.2). Catalysed by oxaloacetate decarboxylase (Na+ extruding) subunit alpha: CMT41_04040; oxaloacetate decarboxylase (Na+ extruding) subunit gamma: CMT41_04035; carboxybiotin decarboxylase: CMT41_04045.
(S)-Malate <=> Fumarate. (S)-Malate <=> Fumarate + H2O (R01082, EC 4.2.1.2). Catalysed by fumarate hydratase, class I: CMT41_12420; fumarate hydratase, class II: aspA (CMT41_10475).
Acetaldehyde <=> Acetate. Acetaldehyde + NADP+ + H2O <=> Acetate + NADPH + H+ (R00711, EC 1.2.1.-). Catalysed by aldehyde dehydrogenase: CMT41_11295.
Ethanol <=> Acetaldehyde. Ethanol + NAD+ <=> Acetaldehyde + NADH + H+ (R00754, EC 1.1.1.1). Catalysed by S-(hydroxymethyl)glutathione dehydrogenase / alcohol dehydrogenase: CMT41_01315.
(R)-S-Lactoylglutathione => (R)-Lactate. (R)-S-Lactoylglutathione + H2O <=> Glutathione + (R)-Lactate (R01736, EC 3.1.2.6). Catalysed by hydroxyacylglutathione hydrolase: CMT41_10835, CMT41_12275.
(R)-Lactaldehyde <=> Methylglyoxal. (R)-Lactaldehyde + NAD+ <=> Methylglyoxal + NADH + H+ (R02527, EC 1.1.1.79). Catalysed by glyoxylate/hydroxypyruvate reductase: CMT41_02990.
(R)-S-Lactoylglutathione <=> Methylglyoxal. (R)-S-Lactoylglutathione <=> Glutathione + Methylglyoxal (R02530, EC 4.4.1.5). Catalysed by lactoylglutathione lyase: CMT41_10215, CMT41_17705.

This pathway is Pyruvate metabolism - Colwellia sp. MT41.
KEGG pathway com00620
Class: Metabolism > Carbohydrate metabolism

## Modules complete in this genome
Phosphate acetyltransferase-acetate kinase pathway, acetyl-CoA => acetate (M00579)
Pyruvate oxidation, pyruvate => acetyl-CoA (M00307)
